NAD and NADP cofactor biosynthesis global in an organism or community that the file does not name
Subsystem of MEintmetabat2297Balanced (celawson87/reverseEcology), a genome-scale metabolic model of an organism or community that the file does not name. It holds 3 reactions and 2 genes.

1. NAD kinase (dTTP) (rxn10060), EC 2.7.1.23
   NAD + TTP <=> NADP + dTDP  (cytoplasm)
   Genes: kb|g.236106.CDS.55

2. ATP:NAD+ 2'-phosphotransferase (rxn00077), EC 2.7.1.23
   ATP + NAD <=> ADP + NADP  (cytoplasm)
   Genes: kb|g.236106.CDS.55

3. Deamido-NAD+:L-glutamine amido-ligase (AMP-forming) (rxn00190), EC 6.3.5.1
   ATP + H2O + L-Glutamine + Deamido-NAD => NAD + PPi + L-Glutamate + AMP  (cytoplasm)
   Genes: kb|g.236106.CDS.1102